Glutathione metabolism - Bacillus subtilis subsp. natto BEST195
KEGG pathway bso00480
Organism: Bacillus subtilis subsp. natto BEST195 (Prokaryotes > Bacteria > Bacilli > Bacillus)
Genes are placed on KEGG's reference pathway by orthology. The organism may not use every step.
Class: Metabolism > Metabolism of other amino acids

[Reactions]
5-Oxoproline => L-Glutamate. ATP + 5-Oxoproline + 2 H2O <=> ADP + Orthophosphate + L-Glutamate (R00251, EC 3.5.2.9). Catalysed by 5-oxoprolinase (ATP-hydrolysing) subunit A: ycsF (BSNT_06750).
Glutathione => Glutathione disulfide. Hydrogen peroxide + 2 Glutathione <=> Glutathione disulfide + 2 H2O (R00274, EC 1.11.1.9). Catalysed by glutathione peroxidase: bsaA (BSNT_08579).
Glutathione => Cys-Gly + L-Glutamate. Glutathione + H2O <=> Cys-Gly + L-Glutamate (R00494, EC 3.4.19.13). Catalysed by gamma-glutamyltranspeptidase / glutathione hydrolase: ggt (BSNT_08431), ywrD (BSNT_10254).
Cys-Gly => Glycine + L-Cysteine. Cys-Gly + H2O <=> L-Cysteine + Glycine (R00899, EC 3.4.11.1). Catalysed by leucyl aminopeptidase: pepA (BSNT_09668).
Glutathione + L-Amino acid => (5-L-Glutamyl)-L-amino acid + Cys-Gly. Glutathione + L-Amino acid <=> Cys-Gly + (5-L-Glutamyl)-L-amino acid (R01262, EC 2.3.2.2). Catalysed by gamma-glutamyltranspeptidase / glutathione hydrolase: ggt, ywrD.
R-S-Glutathione => R-S-Cysteinylglycine + L-Glutamate. R-S-Glutathione + H2O <=> R-S-Cysteinylglycine + L-Glutamate (R03916, EC 2.3.2.2). Catalysed by gamma-glutamyltranspeptidase / glutathione hydrolase: ggt, ywrD.
R-S-Cysteinylglycine => S-Substituted L-cysteine + Glycine. R-S-Cysteinylglycine + H2O <=> S-Substituted L-cysteine + Glycine (R04951, EC 3.4.11.1). Catalysed by leucyl aminopeptidase: pepA.
NADP+ => NADPH. Isocitrate + NADP+ <=> 2-Oxoglutarate + CO2 + NADPH + H+ (R00267, EC 1.1.1.42). Catalysed by isocitrate dehydrogenase: icd (BSNT_09334).
NADP+ => NADPH. 6-Phospho-D-gluconate + NADP+ <=> D-Ribulose 5-phosphate + CO2 + NADPH + H+ (R01528, EC 1.1.1.44). Catalysed by 6-phosphogluconate dehydrogenase: yqjI (BSNT_08815), yqeC (BSNT_09020), gntZ (BSNT_10696).
NADP+ => NADPH. beta-D-Glucose 6-phosphate + NADP+ <=> D-Glucono-1,5-lactone 6-phosphate + NADPH + H+ (R02736, EC 1.1.1.363, 1.1.1.49). Catalysed by glucose-6-phosphate 1-dehydrogenase: zwf (BSNT_08814).
Putrescine => Spermidine. S-Adenosylmethioninamine + Putrescine <=> 5'-Methylthioadenosine + Spermidine (R01920, EC 2.5.1.16). Catalysed by spermidine synthase: speE (BSNT_10406).
Cadaverine => Aminopropylcadaverine. S-Adenosylmethioninamine + Cadaverine <=> 5'-Methylthioadenosine + Aminopropylcadaverine (R08359, EC 2.5.1.16). Catalysed by spermidine synthase: speE.
